Andres (Talon-Jost/SynCom): 5'-deoxyadenosine degradation I
Organism: an organism or community that the file does not name
5 reactions and 2 genes.

1. S-methyl-5'-thioadenosine:phosphate S-methyl-5-thio-alpha-D-ribosyl-transferase (rxn01022_c0), EC 2.4.2.28
   Phosphate + 5-Methylthioadenosine <-> Adenine + methylthioribose-1-phosphate  (cytosol)
   Genes: gnl_DSMZ_unitig_0_quiver_consensus_6061072_6060356
   KEGG R01402; MetaNetX MNXR101745

2. 5-Methylthio-5-deoxy-D-ribose-1-phosphate ketol-isomerase (rxn03057_c0), EC 5.3.1.23
   methylthioribose-1-phosphate <-> methylthioribulose-1-phosphate  (cytosol)
   Genes: gnl_DSMZ_unitig_0_quiver_consensus_4982057_4980984
   KEGG R04420; MetaNetX MNXR101759

3. 5-deoxyadenosine phosphorylase (rxn39250_c0), EC 2.4.2.28
   Phosphate + 5'-Deoxyadenosine -> Adenine + 5-Deoxyribose-1-phosphate  (cytosol)
   Genes: gnl_DSMZ_unitig_0_quiver_consensus_6061072_6060356

4. S-methyl-5-thioribose-1-phosphate isomerase (rxn39251_c0), EC 5.3.1.23
   5-Deoxyribose-1-phosphate <-> 5-deoxy-D-ribulose-1-phosphate-c0  (cytosol)
   Genes: gnl_DSMZ_unitig_0_quiver_consensus_4982057_4980984

5. 5-deoxyribulose-1-phosphate aldolase (rxn39252_c0), EC 4.1.2.62
   5-deoxy-D-ribulose-1-phosphate-c0 <-> Acetaldehyde + Glycerone-phosphate  (cytosol)

Genes: gnl_DSMZ_unitig_0_quiver_consensus_6061072_6060356, gnl_DSMZ_unitig_0_quiver_consensus_4982057_4980984